Butanoate metabolism - Clostridium perfringens 13
KEGG pathway cpe00650
Organism: Clostridium perfringens 13 (Prokaryotes > Bacteria > Clostridia > Clostridium)
The steps and any description are KEGG's general ones. This genome's genes are matched to them by orthology.
Class: Metabolism > Carbohydrate metabolism

## Reactions
  Acetyl-CoA <=> Acetoacetyl-CoA. 2 Acetyl-CoA <=> CoA + Acetoacetyl-CoA (R00238, EC 2.3.1.9). Catalysed by acetyl-CoA C-acetyltransferase: CPE2195.
  L-Glutamate => 4-Aminobutanoate. L-Glutamate <=> 4-Aminobutanoate + CO2 (R00261, EC 4.1.1.15). Catalysed by glutamate decarboxylase: CPE2058.
  Pyruvate => Acetyl-CoA. Acetyl-CoA + Formate <=> CoA + Pyruvate (R00212, EC 2.3.1.54). Catalysed by formate C-acetyltransferase: CPE1153.
  Pyruvate => Acetyl-CoA. 2 Reduced ferredoxin + Acetyl-CoA + CO2 + 2 H+ <=> 2 Oxidized ferredoxin + Pyruvate + CoA (R01196, EC 1.2.7.1). Catalysed by pyruvate-ferredoxin/flavodoxin oxidoreductase: CPE2061.
  Butanal => Butanoyl-CoA. Butanal + CoA + NAD+ <=> Butanoyl-CoA + NADH + H+ (R01172, EC 1.2.1.10). Catalysed by acetaldehyde dehydrogenase (acetylating): CPE0902; acetaldehyde dehydrogenase / alcohol dehydrogenase: CPE2531.
  Butanoyl-CoA <=> Butanoylphosphate. Butanoyl-CoA + Orthophosphate <=> CoA + Butanoylphosphate (R01174, EC 2.3.1.19). Catalysed by phosphate butyryltransferase: CPE2348.
  Butanoyl-CoA => Crotonoyl-CoA. Butanoyl-CoA + FAD <=> FADH2 + Crotonoyl-CoA (R01175, EC 1.3.8.1). Catalysed by butyryl-CoA dehydrogenase: CPE0097, CPE2300.
  Crotonoyl-CoA => Butanoyl-CoA. Butanoyl-CoA + NAD+ <=> Crotonoyl-CoA + NADH + H+ (R01171, EC 1.3.1.44). Catalysed by enoyl-[acyl-carrier protein] reductase / trans-2-enoyl-CoA reductase (NAD+): CPE2074.
  Butanoic acid <=> Butanoylphosphate. ATP + Butanoic acid <=> ADP + Butanoylphosphate (R01688, EC 2.7.2.7). Catalysed by butyrate kinase: CPE2347.
  Crotonoyl-CoA <=> (S)-3-Hydroxybutanoyl-CoA. (S)-3-Hydroxybutanoyl-CoA <=> Crotonoyl-CoA + H2O (R03026, EC 4.2.1.150). Catalysed by short-chain-enoyl-CoA hydratase: CPE0095, CPE2301.
  (S)-3-Hydroxybutanoyl-CoA <=> Acetoacetyl-CoA. (S)-3-Hydroxybutanoyl-CoA + NADP+ <=> Acetoacetyl-CoA + NADPH + H+ (R01976, EC 1.1.1.157). Catalysed by 3-hydroxybutyryl-CoA dehydrogenase: CPE2297.
  4-Hydroxybutanoic acid <=> Succinate semialdehyde. 4-Hydroxybutanoic acid + NAD+ <=> Succinate semialdehyde + NADH + H+ (R01644, EC 1.1.1.61). Catalysed by 4-hydroxybutyrate dehydrogenase: CPE0539.
